One subsystem of new_model_v2 (LewisLabUCSD/celegans_reconciliation), a genome-scale metabolic model of an organism or community that the file does not name: 7 reactions and 4 genes.

- fructose-1-phosphate <-> Dihydroxyacetone phosphate + D-Glyceraldehyde in the nucleus. D Fructose 1 phosphate D glyceraldehyde 3 phosphate lyase (EC 4.1.2.13), encoded by T05D4.1. proteins: T05D4.1
- H2O + Sucrose -> alpha-D-Glucose + Beta-D-fructose in the cytosol. Sucrose α-glucosidase (EC 3.2.1.48), no gene assigned.
- alpha-D-Glucose <-> Beta-D-glucose in the cytosol. Aldose 1-epimerase (EC 5.1.3.3), encoded by C01B4.6. proteins: C01B4.6
- H2O + Sucrose <-> alpha-D-Glucose + Beta-D-fructose in the cytosol. sucrose glucohydrolase (EC 3.2.1.20), encoded by (R05F9.12) or (D2096.3). proteins: R05F9.12, D2096.3
- Beta-D-fructose + ATP -> fructose-1-phosphate + ADP in the cytosol. Ketohexokinase (EC 2.7.1.3), no gene assigned.
- fructose-1-phosphate <-> Dihydroxyacetone phosphate + D-Glyceraldehyde in the cytosol. D Fructose 1 phosphate D glyceraldehyde 3 phosphate lyase (EC 4.1.2.13), encoded by T05D4.1. proteins: T05D4.1
- D-Glyceraldehyde + ATP -> Glyceraldehyde 3-phosphate + 2 H+ + ADP in the cytosol. Triokinase (EC 2.7.1.28), no gene assigned.

Subsystem: sucrose degradation